AGORA 1.03 Streptococcus intermedius JTH08: Vitamin B12 metabolism
Organism: Streptococcus intermedius JTH08
9 reactions and 3 genes.

reaction | equation | compartment | EC | gene rule | PMID
CBIAT: Cobinamide adenyltransferase | ATP + Cobinamide + H+ ⇌ Adenosyl cobinamide + triphosphate(5-) | cytosol | 2.5.1.17 | unknown gene | -
ADOCBIK: Adenosyl cobinamide kinase | Adenosyl cobinamide + ATP → Adenosyl cobinamide phosphate + ADP + H+ | cytosol | 2.7.1.156 | unknown gene | -
ACBIPGT: Adenosyl cobinamide phosphate guanyltransferase | Adenosyl cobinamide phosphate + GTP + H+ → Adenosine-GDP-cobinamide + Diphosphate | cytosol | 2.7.7.62 | unknown gene | -
ADOCBLS: Adenosylcobalamin 5-phosphate synthase | Adenosine-GDP-cobinamide + N1-(alpha-D-ribosyl)-5,6-dimethylbenzimidazole → Adenosylcobalamin + GMP + H+ | cytosol | 2.7.8.26 | unknown gene | -
CPC8MM: precorrin-8X methylmutase | cobalt-precorrin 8 ⇌ Cobyrinate | cytosol | 5.4.99.60 | g.27005.CDS.1492 | -
CYRDAR: cob(II)yrinic acid a,c-diamide reductase | 2 Cob(II)yrinate a,c diamide + NADH → 2 Cob(I)yrinate a,c diamide + H+ + NAD+ | cytosol | - | 591365.3.peg.709 | -
CYRDAAT: cob(I)yrinic acid a,c-diamide adenosyltransferase | ATP + Cob(I)yrinate a,c diamide + H+ → Adenosyl cobyrinate diamide + triphosphate(5-) | cytosol | 2.5.1.17 | 591365.3.peg.709 | -
PC8XM: precorrin-8X methylmutase | H+ + Precorrin 8 → Hydrogenobyrinate | cytosol | 5.4.99.61 | g.27005.CDS.1492 | -
RZ5PP: alpha-ribazole 5-phosphate phosphatase | N1-(5-Phospho-alpha-D-ribosyl)-5,6-dimethylbenzimidazole + H2O → phosphate + N1-(alpha-D-ribosyl)-5,6-dimethylbenzimidazole | cytosol | 3.1.3.73 | g.27005.CDS.1369 | -

Genes: g.27005.CDS.1492, 591365.3.peg.709, g.27005.CDS.1369